TBE6-bin-02_model_KBase_model (celawson87/reverseEcology): Glycerolipid metabolism
Organism: an organism or community that the file does not name
4 reactions and 6 genes.
The model file names no subsystems; reactions are grouped by the subsystem or pathway that their identifiers have in BiGG, VMH, KEGG or MetaCyc, so a group may be only a fragment of its pathway.

reaction | equation | compartment | EC | gene rule | PMID
glycerol NAD 2 oxidoreductase | NAD + Glycerol <-> NADH + H+ + Glycerone | cytosol_0 | 1.1.1.6 | ((TBE6-bin-02.genome.CDS.3304)) or ((TBE6-bin-02.genome.CDS.3304)) | -
ATP:glycerol 3-phosphotransferase | ATP + Glycerol <-> ADP + H+ + Glycerol-3-phosphate | cytosol_0 | 2.7.1.30 | TBE6-bin-02.genome.CDS.5775 | -
Glycerol:NAD+ oxidoreductase | NAD + Glycerol <-> NADH + H+ + D-Glyceraldehyde | cytosol_0 | 1.1.1.-, 1.1.1.1, 1.1.1.21 | TBE6-bin-02.genome.CDS.3317 or TBE6-bin-02.genome.CDS.2522 | -
D-Glyceraldehyde:NAD+ oxidoreductase | H2O + NAD + D-Glyceraldehyde -> NADH + 2 H+ + Glycerate | cytosol_0 | 1.2.1.3 | TBE6-bin-02.genome.CDS.6048 or TBE6-bin-02.genome.CDS.3214 | -